Nostoc-punctiforme (paromita98/RECONSTRUCTION-OF-GENOME-SCALE-METABOLIC-MODEL): aliphatic glucosinolate biosynthesis, side chain elongation cycle
Organism: Nostoc punctiforme
3 reactions and 2 genes.

reaction | equation | compartment | EC | gene rule | PMID
(2R,3S)-3-methylmalate:NAD+ oxidoreductase | NAD + D-erythro-3-Methylmalate -> CO2 + NADH + 2-Oxobutyrate | cytosol | 1.1.1.85 | NC_010628_1_3052029_3052976 or NC_010628_1_3470977_3469916 | -
3-Isopropylmalate:NAD+ oxidoreductase | NAD + 3-Isopropylmalate <-> H+ + NADH + 2-isopropyl-3-oxosuccinate | cytosol | 1.1.1.85 | NC_010628_1_3052029_3052976 or NC_010628_1_3470977_3469916 | -
3-isopropylmalate dehydrogenase | NAD + 3-Isopropylmalate -> CO2 + NADH + 4MOP | cytosol | 1.1.1.85 | NC_010628_1_3052029_3052976 or NC_010628_1_3470977_3469916 | -

Genes: NC_010628_1_3052029_3052976, NC_010628_1_3470977_3469916